One subsystem of SRR9219898.asm1 (Gibbons-Lab/2021_microbiome_course_data), a genome-scale metabolic model of an organism or community that the file does not name: 105 reactions and 115 genes.
The model file names no subsystems; reactions are grouped by the subsystem or pathway that their identifiers have in BiGG, VMH, KEGG or MetaCyc, so a group may be only a fragment of its pathway.

1. Arsenate reductase, EC 1.20.4.1
   Arsenate + 2 Reduced glutathione + 2 H+ -> Arsenite + Oxidized glutathione + H2O  (cytosol)
   Genes: k141_94_14 or (k141_59_145 and k141_73_15)

2. Calcium (Ca+2) transport out via proton antiport (periplasm)
   Calcium [cytosol] + H+ [periplasm] -> Calcium [periplasm] + H+ [cytosol]
   Genes: k141_59_14

3. Calcium / sodium antiporter (1:1)
   Calcium [cytosol] + Sodium [periplasm] <-> Calcium [periplasm] + Sodium [cytosol]
   Genes: k141_61_21

4. Coprogen(Fe(III)) reductase
   2 Coprogen + Reduced FMN -> 2 Coprogen unloaded (no Fe(III)) + 2 Fe2+ + FMN C17H19N4O9P + 2 H+  (cytosol)

5. Coprogen unloaded secretion
   Coprogen unloaded (no Fe(III)) [cytosol] + H+ [periplasm] -> Coprogen unloaded (no Fe(III)) [periplasm] + H+ [cytosol]

6. Coprogen unloaded secretion (extracellular)
   Coprogen unloaded (no Fe(III)) [periplasm] + H+ [periplasm] -> Coprogen unloaded (no Fe(III)) [extracellular space] + H+ [cytosol]

7. Iron (Fe+2) transport out via proton antiport (periplasm)
   Fe2+ [cytosol] + H+ [periplasm] -> Fe2+ [periplasm] + H+ [cytosol]
   Genes: k141_151_53

8. Iron (II) transport via ABC system (periplasm)
   ATP [cytosol] + Fe2+ [periplasm] + H2O [cytosol] -> ADP [cytosol] + Fe2+ [cytosol] + H+ [cytosol] + Phosphate [cytosol]
   Genes: k141_33_71 or (k141_211_24 and k141_211_25 and k141_211_26 and k141_211_27)

9. Iron (II) transport in via proton symport (periplasm)
   Fe2+ [periplasm] + H+ [periplasm] -> Fe2+ [cytosol] + H+ [cytosol]
   Genes: k141_45_105

10. Iron (+2) transport in via permease (no H+)
   Fe2+ [periplasm] -> Fe2+ [cytosol]
   Genes: k141_53_27

11. Ferroxidase, EC 1.16.3.1
   4 Fe2+ + 4 H+ + O2 -> 4 Iron (Fe3+) + 2 H2O  (periplasm)
   Genes: k141_234_58 or k141_25_17

12. Iron (III) transport via ABC system (periplasm to cytoplasm), EC 3.6.3.30
   ATP [cytosol] + Iron (Fe3+) [periplasm] + H2O [cytosol] -> ADP [cytosol] + Iron (Fe3+) [cytosol] + H+ [cytosol] + Phosphate [cytosol]
   Genes: k141_108_85 or (k141_108_85 and k141_57_5) or (k141_25_69 and k141_32_5) or (k141_32_5 and k141_53_113)

13. Cuprous Oxidase (Cu+1), EC 1.16.3
   4 Cu+ + 4 H+ + O2 -> 4 Copper + 2 H2O  (periplasm)
   Genes: k141_25_17

14. Copper transport in via permease (no H+)
   Copper [periplasm] -> Copper [cytosol]
   Genes: k141_53_27

15. Copper (Cu+2) ABC transporter (periplasm), EC 3.6.3.4
   ATP [cytosol] + Copper [cytosol] + H2O [cytosol] -> ADP [cytosol] + Copper [periplasm] + H+ [cytosol] + Phosphate [cytosol]
   Genes: k141_21_40 or k141_44_110

16. Cyanide sulfurtransferase (periplasmic), EC 2.8.1.1
   Hydrogen cyanide + Thiosulfate -> H+ + Sulfite + Thiocyanate  (periplasm)
   Genes: k141_108_86 or k141_232_43

17. 23dhbsz3  Fe III import
   2-3-dihydroxybenzoylserine trimer-Fe-III [extracellular space] + H+ [periplasm] -> 2-3-dihydroxybenzoylserine trimer-Fe-III [periplasm] + H+ [cytosol]
   Genes: (k141_10_7 and k141_143_2 and k141_53_60 and k141_53_61) or (k141_10_7 and k141_53_60 and k141_53_61 and k141_97_119)

18. 23dhbsz3 Fe III transport via ABC system periplasm
   ATP [cytosol] + 2-3-dihydroxybenzoylserine trimer-Fe-III [periplasm] + H2O [cytosol] -> ADP [cytosol] + 2-3-dihydroxybenzoylserine trimer-Fe-III [cytosol] + H+ [cytosol] + Phosphate [cytosol]
   Genes: k141_143_11 and k141_143_7 and k141_143_8 and k141_143_9

19. Fe(III)-(2,3-dihydroxybenzoylserine)3 reductase via NADPH
   2 2-3-dihydroxybenzoylserine trimer-Fe-III + Nicotinamide adenine dinucleotide phosphate - reduced -> 2 2-3-dihydroxybenzoylserine trimer + 2 Fe2+ + 3 H+ + Nicotinamide adenine dinucleotide phosphate  (cytosol)
   Genes: k141_200_73

20. 23DHBS polymer hydrolase
   2-3-dihydroxybenzoylserine trimer + H2O -> 2-3-dihydroxybenzoylserine dimer + 2,3-dihydroxybenzoylserine + H+  (cytosol)
   Genes: k141_143_3

21. 23DHBS polymer hydrolase
   2-3-dihydroxybenzoylserine dimer + H2O -> 2 2,3-dihydroxybenzoylserine + H+  (cytosol)
   Genes: k141_143_3

22. Fe3dhbzs3 Fe III reduction and offloading
   Flavin adenine dinucleotide reduced + 2 2-3-dihydroxybenzoylserine trimer-Fe-III -> 2 2-3-dihydroxybenzoylserine trimer + Flavin adenine dinucleotide oxidized + 2 Fe2+ + 4 H+  (cytosol)
   Genes: k141_143_3

23. Fe3dhbzs3 Fe III reduction and offloading
   2 2-3-dihydroxybenzoylserine trimer-Fe-III + Reduced FMN -> 2 2-3-dihydroxybenzoylserine trimer + 2 Fe2+ + FMN C17H19N4O9P + 4 H+  (cytosol)
   Genes: k141_143_3

24. Fe3dhbzs3 Fe III reduction and offloading
   2 2-3-dihydroxybenzoylserine trimer-Fe-III + Reduced riboflavin -> 2 2-3-dihydroxybenzoylserine trimer + 2 Fe2+ + 4 H+ + Riboflavin C17H20N4O6  (cytosol)
   Genes: k141_143_3

25. FMNH2-dependent monooxygenase, EC 1.14.14.5
   Reduced FMN + Isethionic acid + O2 -> FMN C17H19N4O9P + Glycolaldehyde + H2O + H+ + Sulfite  (cytosol)
   Genes: k141_23_27

26. FMNH2-dependent monooxygenase (methanesulfonate), EC 1.14.14.34, 1.14.14.5
   Reduced FMN + Methanesulfonate + O2 -> Formaldehyde + FMN C17H19N4O9P + H2O + H+ + Sulfite  (cytosol)
   Genes: k141_23_27

27. FMNH2-dependent monooxygenase (ethanesulfonate)
   Ethanesulfonate + Reduced FMN + O2 -> Acetaldehyde + FMN C17H19N4O9P + H2O + H+ + Sulfite  (cytosol)
   Genes: k141_23_27

28. FMNH2-dependent monooxygenase (butanesulfonate), EC 1.14.14.5
   Butanesulfonate + Reduced FMN + O2 -> Butanal + FMN C17H19N4O9P + H2O + H+ + Sulfite  (cytosol)
   Genes: k141_23_27

29. FMNH2-dependent monooxygenase (sulfoacetate)
   Reduced FMN + O2 + Sulfoacetate -> FMN C17H19N4O9P + Glyoxylate + H2O + H+ + Sulfite  (cytosol)
   Genes: k141_23_27

30. Ferric-dicitrate reductase via nadph
   2 Fe(III)dicitrate + Nicotinamide adenine dinucleotide phosphate - reduced -> 4 Citrate + 2 Fe2+ + H+ + Nicotinamide adenine dinucleotide phosphate  (cytosol)
   Genes: k141_200_73

31. Iron transport from ferric-dicitrate via ABC system (periplasm)
   ATP [cytosol] + Fe(III)dicitrate [periplasm] + H2O [cytosol] -> ADP [cytosol] + 2 Citrate [cytosol] + Iron (Fe3+) [cytosol] + H+ [cytosol] + Phosphate [cytosol]
   Genes: k141_184_51 or (k141_108_40 and k141_220_33) or (k141_184_49 and k141_184_50 and k141_184_51) or (k141_115_6 and k141_115_7 and k141_115_8 and k141_115_9)

32. Ferric 2,3-dihydroxybenzoylserine transport via ABC system (periplasm)
   ATP [cytosol] + Ferric 2,3-dihydroxybenzoylserine [periplasm] + H2O [cytosol] -> ADP [cytosol] + Ferric 2,3-dihydroxybenzoylserine [cytosol] + H+ [cytosol] + Phosphate [cytosol]
   Genes: k141_143_11 and k141_143_7 and k141_143_8 and k141_143_9

33. Release of Fe(III) from ferric 2,3-dihydroxybenzoylserine
   Ferric 2,3-dihydroxybenzoylserine -> 2,3-dihydroxybenzoylserine + Iron (Fe3+)  (cytosol)

34. Ferric-dicitrate transport via ABC system (periplasm)
   ATP [cytosol] + Fe(III)hydroxamate [periplasm] + H2O [cytosol] -> ADP [cytosol] + Fe(III)hydroxamate [cytosol] + H+ [cytosol] + Phosphate [cytosol]
   Genes: k141_184_49 and k141_184_50 and k141_184_51

35. Fe(III)hydroxamate reductase
   2 Fe(III)hydroxamate + Reduced FMN -> 2 Fe2+ + 2 Fe(III)hydoxamate, unloaded + FMN C17H19N4O9P + 2 H+  (cytosol)

36. Fe(III)hydroxamate unloaded secretion
   Fe(III)hydoxamate, unloaded [cytosol] + H+ [periplasm] -> Fe(III)hydoxamate, unloaded [periplasm] + H+ [cytosol]

37. Fe(III)hydroxamate unloaded secretion (extracellular)
   Fe(III)hydoxamate, unloaded [periplasm] + H+ [periplasm] -> Fe(III)hydoxamate, unloaded [extracellular space] + H+ [cytosol]

38. Fe-enterobactin transport via ABC system (periplasm), EC 3.6.3.34
   ATP [cytosol] + Fe-enterobactin [periplasm] + H2O [cytosol] -> ADP [cytosol] + Fe-enterobactin [cytosol] + H+ [cytosol] + Phosphate [cytosol]
   Genes: k141_143_11 and k141_143_7 and k141_143_8 and k141_143_9

39. Enterochelin Esterase (Fe containing)
   Fe-enterobactin + 3 H2O -> 3 2,3-dihydroxybenzoylserine + Iron (Fe3+) + 2 H+  (cytosol)
   Genes: k141_143_3

40. Enterochelin Esterase (Fe containing)
   Fe-enterobactin + H2O + H+ -> 2-3-dihydroxybenzoylserine trimer-Fe-III  (cytosol)
   Genes: k141_143_3

41. Fe-enterobactin reduction (Fe(III)-unloading)
   Flavin adenine dinucleotide reduced + 2 Fe-enterobactin -> 2 Enterochelin + Flavin adenine dinucleotide oxidized + 2 Fe2+ + 2 H+  (cytosol)
   Genes: k141_143_3

42. Enterochelin Esterase, EC 3.1.1
   Enterochelin + 3 H2O -> 3 2,3-dihydroxybenzoylserine + 2 H+  (cytosol)
   Genes: k141_143_3

43. Enterobactin hydrolase
   Enterochelin + H2O -> 2-3-dihydroxybenzoylserine trimer  (cytosol)
   Genes: k141_143_3

44. Fe-enterobactin reduction (Fe(III)-unloading)
   2 Fe-enterobactin + Reduced FMN -> 2 Enterochelin + 2 Fe2+ + FMN C17H19N4O9P + 2 H+  (cytosol)
   Genes: k141_143_3

45. Fe-enterobactin reduction (Fe(III)-unloading)
   2 Fe-enterobactin + Reduced riboflavin -> 2 Enterochelin + 2 Fe2+ + 2 H+ + Riboflavin C17H20N4O6  (cytosol)
   Genes: k141_143_3

46. Fe-enterobactin reduction via nadph
   2 Fe-enterobactin + Nicotinamide adenine dinucleotide phosphate - reduced -> 2 Enterochelin + 2 Fe2+ + H+ + Nicotinamide adenine dinucleotide phosphate  (cytosol)
   Genes: k141_200_73

47. Enterochelin transport (secretion periplasm)
   Enterochelin [periplasm] + H+ [periplasm] -> Enterochelin [extracellular space] + H+ [cytosol]
   Genes: k141_53_31

48. Ferroxamine transport via ABC system (periplasm)
   ATP [cytosol] + Generic ferrioxamine-Fe-III [periplasm] + H2O [cytosol] -> ADP [cytosol] + Generic ferrioxamine-Fe-III [cytosol] + H+ [cytosol] + Phosphate [cytosol]
   Genes: k141_184_51 or (k141_108_40 and k141_220_33) or (k141_184_49 and k141_184_50 and k141_184_51)

49. Ferroxamine reductase
   Flavin adenine dinucleotide reduced + 2 Generic ferrioxamine-Fe-III -> Flavin adenine dinucleotide oxidized + 2 Fe2+ + 2 Ferroxamine minus Fe(3) + 2 H+  (cytosol)
   Genes: k141_107_25 or k141_149_28

50. Ferroxamine (minus Fe3) secretion (to periplasm)
   Ferroxamine minus Fe(3) [cytosol] + H+ [periplasm] -> Ferroxamine minus Fe(3) [periplasm] + H+ [cytosol]

51. Ferroxamine (minus Fe3) secretion (to extracellular)
   Ferroxamine minus Fe(3) [periplasm] + H+ [periplasm] -> Ferroxamine minus Fe(3) [extracellular space] + H+ [cytosol]

52. Ferroxamine reductase
   2 Generic ferrioxamine-Fe-III + Reduced FMN -> 2 Fe2+ + 2 Ferroxamine minus Fe(3) + FMN C17H19N4O9P + 2 H+  (cytosol)
   Genes: k141_107_25 or k141_149_28

53. Ferroxamine reductase
   2 Generic ferrioxamine-Fe-III + Reduced riboflavin -> 2 Fe2+ + 2 Ferroxamine minus Fe(3) + 2 H+ + Riboflavin C17H20N4O6  (cytosol)
   Genes: k141_107_25 or k141_149_28

54. Mercury (Hg+2) ABC transporter (periplasm)
   ATP [cytosol] + H2O [cytosol] + Mercury charged 2 [cytosol] -> ADP [cytosol] + H+ [cytosol] + Mercury charged 2 [periplasm] + Phosphate [cytosol]
   Genes: k141_21_40

55. Mercury (Hg+2) transport out via proton antiport (periplasm)
   H+ [periplasm] + Mercury charged 2 [cytosol] -> H+ [cytosol] + Mercury charged 2 [periplasm]
   Genes: k141_151_53

56. Magnesium (+2) transport in via diffusion
   Magnesium [periplasm] -> Magnesium [cytosol]
   Genes: k141_149_2 or k141_232_9

57. Magnesium (Mg+2) ABC transporter (ubtake, periplasm), EC 3.6.3.2
   ATP [cytosol] + H2O [cytosol] + Magnesium [periplasm] -> ADP [cytosol] + H+ [cytosol] + Magnesium [cytosol] + Phosphate [cytosol]
   Genes: k141_235_109 or k141_73_11

58. Molybdate transport via ABC system (periplasm), EC 3.6.3.29
   ATP [cytosol] + H2O [cytosol] + Molybdate [periplasm] -> ADP [cytosol] + H+ [cytosol] + Molybdate [cytosol] + Phosphate [cytosol]
   Genes: k141_204_15 or (k141_204_15 and k141_204_16) or (k141_204_14 and k141_204_15 and k141_204_16) or (k141_32_5 and k141_32_6 and k141_32_7) or (k141_151_51 and k141_32_5 and k141_32_6 and k141_32_7) or (k141_32_5 and k141_32_6 and k141_32_7 and k141_32_8)

59. Nitrious oxide transport (diffusion)
   Nitrous oxide [periplasm] <-> Nitrous oxide [cytosol]
   Genes: none (spontaneous)

60. Sodium proton antiporter (H:NA is 1.5) (periplasm)
   3 H+ [periplasm] + 2 Sodium [cytosol] -> 3 H+ [cytosol] + 2 Sodium [periplasm]
   Genes: k141_59_46

61. Sodium proton antiporter (H:NA is 2) (periplasm)
   2 H+ [periplasm] + Sodium [cytosol] -> 2 H+ [cytosol] + Sodium [periplasm]
   Genes: k141_220_7

62. Sodium transport out via proton antiport (cytoplasm to periplasm)
   H+ [periplasm] + Sodium [cytosol] -> H+ [cytosol] + Sodium [periplasm]
   Genes: k141_216_38 or k141_33_13 or k141_44_104 or k141_59_14 or k141_59_41

63. Ammonia reversible transport (periplasm)
   Ammonium [periplasm] <-> Ammonium [cytosol]
   Genes: k141_44_78 (can also be spontaneous)

64. NO transport (diffusion)
   Nitric oxide [periplasm] <-> Nitric oxide [cytosol]
   Genes: none (spontaneous)

65. O2 transport via diffusion (periplasm)
   O2 [periplasm] <-> O2 [cytosol]
   Genes: none (spontaneous)

66. Phosphate reversible transport via symport (periplasm)
   H+ [periplasm] + Phosphate [periplasm] -> H+ [cytosol] + Phosphate [cytosol]
   Genes: k141_53_77 or k141_73_26

67. Phosphate export via facillated diffusion (periplasm)
   Phosphate [cytosol] -> Phosphate [periplasm]
   Genes: k141_14_11

68. Phosphate transport via ABC system (uptake, periplasm), EC 3.6.3.27
   ATP [cytosol] + H2O [cytosol] + Phosphate [periplasm] -> ADP [cytosol] + H+ [cytosol] + 2 Phosphate [cytosol]
   Genes: (k141_215_2 and k141_215_3 and k141_215_4) or (k141_215_1 and k141_215_2 and k141_215_3 and k141_215_4)

69. Salmochelin S4 Fe III transport via ABC system periplasm
   ATP [cytosol] + H2O [cytosol] + Salmochelin-S4-Fe-III [periplasm] -> ADP [cytosol] + H+ [cytosol] + Phosphate [cytosol] + Salmochelin-S4-Fe-III [cytosol]
   Genes: k141_143_11 and k141_143_7 and k141_143_8 and k141_143_9

70. Salmochelin S4 Fe III reduction Fe III unloading
   Flavin adenine dinucleotide reduced + 2 Salmochelin-S4-Fe-III -> Flavin adenine dinucleotide oxidized + 2 Fe2+ + 4 H+ + 2 Salmochelin-S4  (cytosol)

71. Salmochelin S4 transport secretion periplasm
   H+ [periplasm] + Salmochelin-S4 [periplasm] -> H+ [cytosol] + Salmochelin-S4 [extracellular space]

72. Selenite transport via diffusion, cytosol
   Selenite [extracellular space] <-> Selenite [cytosol]

73. Selenatenate transport via ABC system (periplasm)
   ATP [cytosol] + H2O [cytosol] + Selenate [periplasm] -> ADP [cytosol] + H+ [cytosol] + Phosphate [cytosol] + Selenate [cytosol]
   Genes: (k141_151_51 and k141_32_5 and k141_32_7) or (k141_23_25 and k141_23_26 and k141_23_28) or (k141_87_5 and k141_87_6 and k141_87_8) or (k141_151_51 and k141_32_5 and k141_32_6 and k141_32_7) or (k141_32_5 and k141_32_6 and k141_32_7 and k141_32_8)

74. Selenate reductase
   Menaquinol 8 + Selenate -> H2O + Menaquinone 8 + Selenite  (cytosol)
   Genes: k141_133_18 or (k141_85_45 and k141_85_46) or (k141_85_43 and k141_85_44 and k141_85_45 and k141_85_46)

75. Selenate transport via proton symport (periplasm)
   2 H+ [periplasm] + Selenate [periplasm] -> 2 H+ [cytosol] + Selenate [cytosol]
   Genes: k141_32_5 and k141_32_6 and k141_32_7 and k141_32_8

76. Selenite ABC transporter (periplasm)
   ATP [cytosol] + H2O [cytosol] + Selenite [periplasm] -> ADP [cytosol] + H+ [cytosol] + Phosphate [cytosol] + Selenite [cytosol]
   Genes: (k141_151_51 and k141_32_5 and k141_32_6 and k141_32_7) or (k141_32_5 and k141_32_6 and k141_32_7 and k141_32_8)

77. Selenite transport via proton symport (periplasm)
   H+ [periplasm] + Selenite [periplasm] -> H+ [cytosol] + Selenite [cytosol]
   Genes: k141_32_5 and k141_32_6 and k141_32_7 and k141_32_8

78. Sulfate transport in via proton symport (periplasm to cytoplasm)
   H+ [periplasm] + Sulfate [periplasm] -> H+ [cytosol] + Sulfate [cytosol]
   Genes: k141_47_5 or k141_59_25

79. Sulfate transport via ABC system (periplasm), EC 3.6.3.25
   ATP [cytosol] + H2O [cytosol] + Sulfate [periplasm] -> ADP [cytosol] + H+ [cytosol] + Phosphate [cytosol] + Sulfate [cytosol]
   Genes: (k141_204_14 and k141_204_15 and k141_204_16) or (k141_32_5 and k141_32_6 and k141_32_7) or (k141_151_51 and k141_32_5 and k141_32_6 and k141_32_7) or (k141_32_5 and k141_32_6 and k141_32_7 and k141_32_8)

80. Thiosulfate transport via ABC system (periplasm), EC 3.6.3.25
   ATP [cytosol] + H2O [cytosol] + Thiosulfate [periplasm] -> ADP [cytosol] + H+ [cytosol] + Phosphate [cytosol] + Thiosulfate [cytosol]
   Genes: (k141_32_5 and k141_32_6 and k141_32_7) or (k141_151_51 and k141_32_5 and k141_32_6 and k141_32_7) or (k141_32_5 and k141_32_6 and k141_32_7 and k141_32_8)

81. Cadmium (Cd+2) ABC transporter (periplasm), EC 3.6.3.3, 3.6.3.46
   ATP [cytosol] + Cadmium [cytosol] + H2O [cytosol] -> ADP [cytosol] + Cadmium [periplasm] + H+ [cytosol] + Phosphate [cytosol]
   Genes: k141_21_40

82. Cadmium (+2) transport in via permease (no H+)
   Cadmium [periplasm] -> Cadmium [cytosol]
   Genes: k141_53_27

83. Cadmium (Cd+2) transport out via proton antiport (periplasm)
   Cadmium [cytosol] + H+ [periplasm] -> Cadmium [periplasm] + H+ [cytosol]
   Genes: k141_151_53 or k141_204_3

84. Chloride transport out via proton antiport (2:1) (periplasm)
   2 Chloride [cytosol] + H+ [periplasm] -> 2 Chloride [periplasm] + H+ [cytosol]
   Genes: k141_184_47 or k141_85_48

85. Chloride ion transport in via diffusion (periplasm)
   Chloride [periplasm] -> Chloride [cytosol]
   Genes: k141_85_48

86. Cobalt (Co+2) ABC transporter (periplasm)
   ATP [cytosol] + Co2+ [cytosol] + H2O [cytosol] -> ADP [cytosol] + Co2+ [periplasm] + H+ [cytosol] + Phosphate [cytosol]
   Genes: k141_21_40 or (k141_108_11 and k141_133_70)

87. Cobalt transport in via permease (no H+)
   Co2+ [periplasm] -> Co2+ [cytosol]
   Genes: k141_149_2 or k141_232_9 or k141_53_27

88. Cobalt (Co+2) transport out via proton antiport (periplasm)
   Co2+ [cytosol] + H+ [periplasm] -> Co2+ [periplasm] + H+ [cytosol]
   Genes: k141_151_53 or k141_204_3

89. Cobalt II transport via ABC system periplasm I
   ATP [cytosol] + Co2+ [periplasm] + H2O [cytosol] -> ADP [cytosol] + Co2+ [cytosol] + H+ [cytosol] + Phosphate [cytosol]
   Genes: k141_133_70 or k141_97_75 or (k141_108_11 and k141_133_70)

90. Potassium ABC transporter (periplasm), EC 3.6.3.10, 3.6.3.12
   ATP [cytosol] + H2O [cytosol] + Potassium [periplasm] -> ADP [cytosol] + H+ [cytosol] + Potassium [cytosol] + Phosphate [cytosol]
   Genes: (k141_173_3 and k141_173_4 and k141_173_5) or (k141_173_3 and k141_173_4 and k141_173_5 and k141_173_6)

91. Potassium transport out via proton antiport (periplasm)
   H+ [periplasm] + Potassium [cytosol] -> H+ [cytosol] + Potassium [periplasm]
   Genes: k141_216_38 or k141_25_89 or k141_33_13 or k141_44_104 or k141_45_8 or k141_59_14 or k141_59_41

92. Potassium transport in via proton symport (periplasm)
   H+ [periplasm] + Potassium [periplasm] -> H+ [cytosol] + Potassium [cytosol]
   Genes: k141_100_1 or k141_10_9 or k141_234_11 or (k141_149_33 and k141_234_11) or (k141_232_60 and k141_234_11) or (k141_149_33 and k141_232_60 and k141_234_11)

93. Manganese (Mn+2) transport out via proton antiport (periplasm)
   H+ [periplasm] + Manganese [cytosol] -> H+ [cytosol] + Manganese [periplasm]
   Genes: k141_151_53 or k141_204_3

94. Manganese transport in via permease (no H+)
   Manganese [periplasm] -> Manganese [cytosol]
   Genes: k141_53_27

95. Manganese Mn2 transport via ABC system periplasm, EC 3.6.3.35
   ATP [cytosol] + H2O [cytosol] + Manganese [periplasm] -> ADP [cytosol] + H+ [cytosol] + Manganese [cytosol] + Phosphate [cytosol]
   Genes: k141_63_103 or (k141_211_25 and k141_63_102) or (k141_211_24 and k141_211_25 and k141_211_26) or (k141_211_24 and k141_211_25 and k141_211_26 and k141_211_27)

96. Nickle (Ni+2) ABC transporter (periplasm), EC 3.6.3.24
   ATP [cytosol] + H2O [cytosol] + Nickel [cytosol] -> ADP [cytosol] + H+ [cytosol] + Nickel [periplasm] + Phosphate [cytosol]
   Genes: k141_21_40 or k141_21_50 or k141_21_51

97. Nickel (+2) transport in via permease (no H+)
   Nickel [periplasm] -> Nickel [cytosol]
   Genes: k141_149_2 or k141_232_9

98. Nickle (Ni+2) transport out via proton antiport (periplasm)
   H+ [periplasm] + Nickel [cytosol] -> H+ [cytosol] + Nickel [periplasm]
   Genes: k141_151_53 or k141_204_3

99. Nickel transport via ABC system (uptake, periplasm), EC 3.6.3.24
   ATP [cytosol] + H2O [cytosol] + Nickel [periplasm] -> ADP [cytosol] + H+ [cytosol] + Nickel [cytosol] + Phosphate [cytosol]
   Genes: k141_21_47 or k141_235_109 or (k141_108_11 and k141_133_70) or (k141_21_47 and k141_21_48 and k141_21_49 and k141_21_50 and k141_21_51)

100. Nitrite transport in via proton symport, reversible (periplasm)
   H+ [periplasm] + Nitrite [periplasm] -> H+ [cytosol] + Nitrite [cytosol]
   Genes: k141_106_26 or k141_33_30 or k141_45_77 or k141_59_6

101. Nitrate transport in via nitrite antiport (periplasm)
   Nitrite [cytosol] + Nitrate [periplasm] -> Nitrite [periplasm] + Nitrate [cytosol]
   Genes: k141_106_26 or k141_59_6

102. Zinc (Zn+2) ABC transporter, efflux (periplasm), EC 3.6.3.5
   ATP [cytosol] + H2O [cytosol] + Zinc [cytosol] -> ADP [cytosol] + H+ [cytosol] + Phosphate [cytosol] + Zinc [periplasm]
   Genes: k141_21_40

103. Zinc transport in via permease (no H+)
   Zinc [periplasm] -> Zinc [cytosol]
   Genes: k141_53_27

104. Zinc (Zn+2) transport out via proton antiport (periplasm)
   H+ [periplasm] + Zinc [cytosol] -> H+ [cytosol] + Zinc [periplasm]
   Genes: k141_151_53 or k141_204_3

105. Zinc (Zn+2) transport via ABC system (periplasm), EC 3.6.3.5
   ATP [cytosol] + H2O [cytosol] + Zinc [periplasm] -> ADP [cytosol] + H+ [cytosol] + Phosphate [cytosol] + Zinc [cytosol]
   Genes: k141_63_103 or (k141_211_25 and k141_63_102) or (k141_63_102 and k141_63_104) or (k141_63_102 and k141_63_103 and k141_63_104)

Subsystem: Inorganic Ion Transport and Metabolism